Folate metabolism in Staphylococcus aureus subsp aureus VC40
Subsystem of AGORA2 Staphylococcus aureus subsp aureus VC40, a genome-scale metabolic model of Staphylococcus aureus subsp aureus VC40, version 2.01. It holds 24 reactions and 18 genes.

1. 4-amino-4-deoxychorismate synthase (ADCS), EC 2.6.1.85
   chorismate + L-glutamine => 4-amino-4-deoxychorismate + L-glutamate  (cytosol)
   Genes: 1028799.3.637_21.peg or 1028799.3.638_22.peg

2. 4-aminobenzoate synthase (ADCL), EC 4.1.3.38
   4-amino-4-deoxychorismate => 4-Aminobenzoate + H+ + Pyruvate  (cytosol)
   Genes: 1028799.3.639.peg

3. dihydropteroate synthase (DHPS), EC 2.5.1.15
   2-Amino-4-hydroxy-6-hydroxymethyl-7,8-dihydropteridine + 4-Aminobenzoate => Dihydropteroate + H2O  (cytosol)
   Genes: SAVC_RS02315

4. dihydrofolate synthase (DHFS), EC 6.3.2.12
   ATP + Dihydropteroate + L-glutamate => ADP + 7,8-Dihydrofolate + H+ + phosphate  (cytosol)
   Genes: 1028799.3.1498_11_19.peg

5. dihydrofolate reductase (DHFOR2), EC 1.5.1.3
   7,8-Dihydrofolate + NADP+ <=> Folate + NADPH  (cytosol)
   Genes: SAVC_RS06825

6. Dihydrofolate Reductase (DHFR), EC 1.5.1.3
   7,8-Dihydrofolate + H+ + NADPH <=> NADP+ + 5,6,7,8-Tetrahydrofolate  (cytosol)
   Genes: 1028799.3.1267_12.peg

7. TetrahydrofolateL-glutamate gamma-ligase (ADP-forming) (FPGS_tm), EC 6.3.2.17
   ATP + L-glutamate + 5,6,7,8-Tetrahydrofolate => ADP + H+ + phosphate + Tetrahydrofolyl-[Glu](2)  (cytosol)
   Genes: 1028799.3.1498_11_19.peg

8. Formate-Tetrahydrofolate Ligase (FTHFL), EC 6.3.2.17
   ATP + Formate + 5,6,7,8-Tetrahydrofolate => 10-Formyltetrahydrofolate + ADP + phosphate  (cytosol)
   Genes: SAVC_RS08410

9. Folylpolyglutamate Synthetase (10Fthf) (FPGS7), EC 6.3.2.17
   10-Formyltetrahydrofolate + ATP + 4 L-glutamate => 10-formyltetrahydrofolate-[Glu](5) + ADP + 3 H2O + H+ + phosphate  (cytosol)
   Genes: SAVC_RS08015 and SAVC_RS08015

10. Methenyltetrahydrofolate Cyclohydrolase (MTHFC), EC 3.5.4.9
   H2O + 5,10-Methenyltetrahydrofolate <=> 10-Formyltetrahydrofolate + H+  (cytosol)
   Genes: SAVC_RS08410 or (SAVC_RS04805 and SAVC_RS04805)

11. dihydropteroate synthase (FOLD3), EC 2.5.1.15
   2-Amino-4-hydroxy-6-hydroxymethyl-7,8-dihydropteridine diphosphate + 4-Aminobenzoate => Dihydropteroate + Diphosphate  (cytosol)
   Genes: 1028799.3.430.peg

12. alkaline phosphatase (Dihydroneopterin) (AKP1), EC 3.1.3.1
   7,8-dihydroneopterin 3-triphosphate(4-) + 3 H2O => Dihydroneopterin + 2 H+ + 3 phosphate  (cytosol)
   Genes: SAVC_RS13175

13. dihydroneopterin aldolase (DHNPA), EC 4.1.2.25
   Dihydroneopterin => 2-Amino-4-hydroxy-6-hydroxymethyl-7,8-dihydropteridine + glycolaldehyde  (cytosol)
   Genes: 1028799.3.431_7.peg

14. 2-amino-4-hydroxy-6-hydroxymethyldihydropteridine diphosphokinase (HPPK), EC 2.7.6.3
   2-Amino-4-hydroxy-6-hydroxymethyl-7,8-dihydropteridine + ATP => 2-Amino-4-hydroxy-6-hydroxymethyl-7,8-dihydropteridine diphosphate + AMP + H+  (cytosol)
   Genes: 1028799.3.432.peg

15. Meso-diaminopimelate D-dehydrogenase (DAPMDH), EC 1.4.1.16
   meso-2,6-Diaminoheptanedioate + H2O + NADP+ <=> H+ + L-2-Amino-6-oxopimelate + NADPH + Ammonium  (cytosol)
   Genes: 1028799.3.1240.peg

16. Dihydroneopterin triphosphate pyrophosphatase (DNTPPA), EC 3.6.1.-
   7,8-dihydroneopterin 3-triphosphate(4-) + H2O => Dihydroneopterin monophosphate + H+ + Diphosphate  (cytosol)

17. Dihydroneopterin monophosphate dephosphorylase (DNMPPA), EC 3.6.1.-
   Dihydroneopterin monophosphate + H2O => Dihydroneopterin + phosphate  (cytosol)

18. 5-Formethyltetrahydrofolate Cyclo-Ligase (FTHFCL), EC 6.3.3.2
   5-formyltetrahydrofolate(2-) + ATP => ADP + 5,10-Methenyltetrahydrofolate + phosphate  (cytosol)
   Genes: SAVC_RS07485

19. Methylenetetrahydrofolate Dehydrogenase (NADP) (MTHFD), EC 1.5.1.5
   5,10-Methylenetetrahydrofolate + NADP+ <=> 5,10-Methenyltetrahydrofolate + NADPH  (cytosol)
   Genes: SAVC_RS04805 and SAVC_RS04805

20. methylenetetrahydrofolate reductase NADPH2 (METFR), EC 1.5.1.20
   5-Methyltetrahydrofolate + NADP+ <=> 2 H+ + 5,10-Methylenetetrahydrofolate + NADPH  (cytosol)
   Genes: SAVC_RS01610

21. GTP 7, 8-8, 9-Dihydrolase (r0120), EC 3.5.4.16
   GTP + H2O => Formamidopyrimidine nucleoside triphosphate  (cytosol)
   Genes: SAVC_RS02640

22. Formamidopyrimidine Nucleoside Triphosphate 7, 8-8, 9-Dihydrolase (r0775), EC 3.5.4.16
   Formamidopyrimidine nucleoside triphosphate + H2O => 2,5-Diaminopyrimidine nucleoside triphosphate + Formate + H+  (cytosol)
   Genes: SAVC_RS02640

23. GTP 7, 8-8, 9-Dihydrolase (r0777), EC 3.5.4.16
   2,5-Diaminopyrimidine nucleoside triphosphate => 2,5-Diamino-6-(5-triphosphoryl-3,4-trihydroxy-2-oxopentyl)- amino-4-oxopyrimidine  (cytosol)
   Genes: SAVC_RS02640

24. 2-Amino-4-Hydroxy-6- (Erythro-1, 2, 3-Trihydroxypropyl) Dihydropteridine Triphosphate 7, 8-8, 9-Dihydrolase (r0708), EC 3.5.4.16
   7,8-dihydroneopterin 3-triphosphate(4-) + H2O => 2,5-Diamino-6-(5-triphosphoryl-3,4-trihydroxy-2-oxopentyl)- amino-4-oxopyrimidine  (cytosol)
   Genes: SAVC_RS02640